# Vitamin B6 metabolism - Paenibacillus sp. FSL R7-0331
KEGG pathway paee00750
Organism: Paenibacillus sp. FSL R7-0331 (Prokaryotes > Bacteria > Bacilli > Paenibacillus)
Genes are placed on KEGG's reference pathway by orthology. The organism may not use every step.
Class: Metabolism > Metabolism of cofactors and vitamins

Reactions
* 2-Oxo-3-hydroxy-4-phosphobutanoate <=> O-Phospho-4-hydroxy-L-threonine. O-Phospho-4-hydroxy-L-threonine + 2-Oxoglutarate <=> 2-Oxo-3-hydroxy-4-phosphobutanoate + L-Glutamate (R05085, EC 2.6.1.52). Catalysed by phosphoserine aminotransferase: R70331_09435.
* D-Ribose 5-phosphate + D-Glyceraldehyde 3-phosphate + L-Glutamine => Pyridoxal phosphate. D-Ribose 5-phosphate + D-Glyceraldehyde 3-phosphate + L-Glutamine <=> Pyridoxal phosphate + L-Glutamate + 3 H2O + Orthophosphate (R10089, EC 4.3.3.6). Catalysed by pyridoxal 5'-phosphate synthase pdxS subunit: R70331_00420; pyridoxal 5'-phosphate synthase pdxT subunit: R70331_00425.
* O-Phospho-4-hydroxy-L-threonine => 4-Hydroxy-L-threonine. O-Phospho-4-hydroxy-L-threonine + H2O <=> 4-Hydroxy-L-threonine + Orthophosphate (R05086, EC 4.2.3.1). Catalysed by threonine synthase: R70331_03935.
* Pyridoxal => Pyridoxal phosphate. ATP + Pyridoxal <=> ADP + Pyridoxal phosphate (R00174, EC 2.7.1.35). Catalysed by pyridoxine kinase: R70331_12165.
* Pyridoxine => Pyridoxine phosphate. ATP + Pyridoxine <=> ADP + Pyridoxine phosphate (R01909, EC 2.7.1.35). Catalysed by pyridoxine kinase: R70331_12165.
* Pyridoxamine => Pyridoxamine phosphate. ATP + Pyridoxamine <=> ADP + Pyridoxamine phosphate (R02493, EC 2.7.1.35). Catalysed by pyridoxine kinase: R70331_12165.

Modules complete in this genome
* Pyridoxal phosphate biosynthesis, R5P + glyceraldehyde-3P + glutamine => pyridoxal-P (M00916)
